Pathway: Microbial metabolism in diverse environments - Neisseria meningitidis WUE 2594 (serogroup A)
KEGG pathway nmw01120
Organism: Neisseria meningitidis WUE 2594 (serogroup A) (Prokaryotes > Bacteria > Betaproteobacteria > Neisseria)
The steps and any description are KEGG's general ones. This genome's genes are matched to them by orthology.
Class: Pathway map

Pentose phosphate pathway (Pentose phosphate cycle) (module M00004, complete in this genome)
1. beta-D-Glucose 6-phosphate <=> D-Glucono-1,5-lactone 6-phosphate. beta-D-Glucose 6-phosphate + NADP+ <=> D-Glucono-1,5-lactone 6-phosphate + NADPH + H+ (R02736, EC 1.1.1.363, 1.1.1.49). Catalysed by glucose-6-phosphate 1-dehydrogenase: zwf (NMAA_1118). Alternatively: beta-D-Glucose 6-phosphate + NAD+ <=> D-Glucono-1,5-lactone 6-phosphate + NADH + H+ (R10907, EC 1.1.1.363). Catalysed by glucose-6-phosphate 1-dehydrogenase: zwf.
2. D-Glucono-1,5-lactone 6-phosphate <=> 6-Phospho-D-gluconate. D-Glucono-1,5-lactone 6-phosphate + H2O <=> 6-Phospho-D-gluconate (R02035, EC 3.1.1.31). Catalysed by 6-phosphogluconolactonase: pgl (NMAA_1117).
3. 6-Phospho-D-gluconate <=> D-Ribulose 5-phosphate. 6-Phospho-D-gluconate + NADP+ <=> D-Ribulose 5-phosphate + CO2 + NADPH + H+ (R01528, EC 1.1.1.44). Catalysed by 6-phosphogluconate dehydrogenase: gnd (NMAA_0015). Alternatively: 6-Phospho-D-gluconate + NAD+ <=> D-Ribulose 5-phosphate + CO2 + NADH + H+ (R10221, EC 1.1.1.343). Catalysed by 6-phosphogluconate dehydrogenase: gnd.
4. D-Ribulose 5-phosphate <=> D-Xylulose 5-phosphate (R01529, EC 5.1.3.1). Catalysed by ribulose-phosphate 3-epimerase: rpe (NMAA_0957).
5. From the product of step 3: D-Ribulose 5-phosphate <=> D-Ribose 5-phosphate. D-Ribose 5-phosphate <=> D-Ribulose 5-phosphate (R01056, EC 5.3.1.6). Catalysed by ribose 5-phosphate isomerase A: rpiA (NMAA_1205).
6. D-Ribose 5-phosphate + D-Xylulose 5-phosphate <=> Sedoheptulose 7-phosphate + D-Glyceraldehyde 3-phosphate. Sedoheptulose 7-phosphate + D-Glyceraldehyde 3-phosphate <=> D-Ribose 5-phosphate + D-Xylulose 5-phosphate (R01641, EC 2.2.1.1). Catalysed by transketolase: tkt (NMAA_1166).
7. Sedoheptulose 7-phosphate + D-Glyceraldehyde 3-phosphate <=> D-Erythrose 4-phosphate + D-Fructose 6-phosphate (R08575, EC 2.2.1.2). Catalysed by transaldolase: tal (NMAA_1578).
8. D-Erythrose 4-phosphate + D-Xylulose 5-phosphate <=> D-Fructose 6-phosphate + D-Glyceraldehyde 3-phosphate. D-Fructose 6-phosphate + D-Glyceraldehyde 3-phosphate <=> D-Erythrose 4-phosphate + D-Xylulose 5-phosphate (R01067, EC 2.2.1.1). Catalysed by transketolase: tkt.
9. D-Fructose 6-phosphate <=> alpha-D-Glucose 6-phosphate. alpha-D-Glucose 6-phosphate <=> D-Fructose 6-phosphate (R13199, EC 5.3.1.9). Catalysed by glucose-6-phosphate isomerase: pgi1 (NMAA_1114), pgi2 (NMAA_1655).
10. alpha-D-Glucose 6-phosphate <=> beta-D-Glucose 6-phosphate (R02739, EC 5.3.1.9). Catalysed by glucose-6-phosphate isomerase: pgi1, pgi2.

Methylcitrate cycle (module M00982, complete in this genome)
1. Oxaloacetate + Propanoyl-CoA <=> 2-Methylcitrate. 2-Methylcitrate + CoA <=> Propanoyl-CoA + Oxaloacetate + H2O (R00931, EC 2.3.3.5). Catalysed by 2-methylcitrate synthase: prpC (NMAA_1505).
2. 2-Methylcitrate <=> 2-Methyl-trans-aconitate. 2-Methylcitrate <=> 2-Methyl-trans-aconitate + H2O (R11263, EC 4.2.1.117). Catalysed by 2-methylcitrate dehydratase (2-methyl-trans-aconitate forming): acnA (NMAA_1503).
3. 2-Methyl-trans-aconitate <=> (Z)-But-2-ene-1,2,3-tricarboxylate (R11264, EC 5.3.3.-). Catalysed by 2-methylaconitate isomerase: NMAA_1502.
4. (Z)-But-2-ene-1,2,3-tricarboxylate <=> (2S,3R)-3-Hydroxybutane-1,2,3-tricarboxylate. (2S,3R)-3-Hydroxybutane-1,2,3-tricarboxylate <=> (Z)-But-2-ene-1,2,3-tricarboxylate + H2O (R04425, EC 4.2.1.99). Catalysed by aconitate hydratase 2 / 2-methylisocitrate dehydratase: acnB (NMAA_1253).
5. (2S,3R)-3-Hydroxybutane-1,2,3-tricarboxylate <=> Succinate. (2S,3R)-3-Hydroxybutane-1,2,3-tricarboxylate <=> Pyruvate + Succinate (R00409, EC 4.1.3.30). Catalysed by methylisocitrate lyase: NMAA_1506.
6. Succinate <=> Fumarate. Quinone + Succinate <=> Hydroquinone + Fumarate (R02164, EC 1.3.5.1). Catalysed by succinate dehydrogenase flavoprotein subunit: sdhA (NMAA_0747); succinate dehydrogenase iron-sulfur subunit: sdhB (NMAA_0748); succinate dehydrogenase cytochrome b subunit: sdhC (NMAA_0745); succinate dehydrogenase membrane anchor subunit: sdhD (NMAA_0746).
7. Fumarate <=> (S)-Malate. (S)-Malate <=> Fumarate + H2O (R01082, EC 4.2.1.2). Catalysed by fumarate hydratase, class I: fumA (NMAA_1286); fumarate hydratase, class II: fumC (NMAA_1167).
8. (S)-Malate <=> Oxaloacetate. (S)-Malate + Quinone <=> Oxaloacetate + Hydroquinone (R00361, EC 1.1.5.4). Catalysed by malate dehydrogenase (quinone): mqo (NMAA_0063).

Entner-Doudoroff pathway, glucose-6P => glyceraldehyde-3P + pyruvate (module M00008, complete in this genome)
1. beta-D-Glucose 6-phosphate <=> D-Glucono-1,5-lactone 6-phosphate. Reaction R02736 (zwf), as in step 1 of module M00004.
2. D-Glucono-1,5-lactone 6-phosphate <=> 6-Phospho-D-gluconate. Reaction R02035 (pgl), as in step 2 of module M00004.
3. 6-Phospho-D-gluconate <=> 2-Dehydro-3-deoxy-6-phospho-D-gluconate. 6-Phospho-D-gluconate <=> 2-Dehydro-3-deoxy-6-phospho-D-gluconate + H2O (R02036, EC 4.2.1.12). Catalysed by phosphogluconate dehydratase: edd (NMAA_1119).
4. 2-Dehydro-3-deoxy-6-phospho-D-gluconate <=> D-Glyceraldehyde 3-phosphate + Pyruvate (R05605, EC 4.1.2.14). Catalysed by 2-dehydro-3-deoxyphosphogluconate aldolase / (4S)-4-hydroxy-2-oxoglutarate aldolase: eda (NMAA_1120).

Phosphate acetyltransferase-acetate kinase pathway, acetyl-CoA => acetate (module M00579, complete in this genome)
1. Acetyl-CoA <=> Acetyl phosphate. Acetyl-CoA + Orthophosphate <=> CoA + Acetyl phosphate (R00230, EC 2.3.1.8). Catalysed by phosphate acetyltransferase: NMAA_0481.
2. Acetyl phosphate <=> Acetate. ATP + Acetate <=> ADP + Acetyl phosphate (R00315, EC 2.7.2.1). Catalysed by acetate kinase: ackA1 (NMAA_1212), ackA2 (NMAA_1501).

Reductive pentose phosphate cycle (Calvin cycle) (module M00165, partly present)
1. CO2 + D-Ribulose 1,5-bisphosphate <=> 3-Phospho-D-glycerate. Reaction R00024. No gene is listed for this step.
2. 3-Phospho-D-glycerate <=> 3-Phospho-D-glyceroyl phosphate. ATP + 3-Phospho-D-glycerate <=> ADP + 3-Phospho-D-glyceroyl phosphate (R01512, EC 2.7.2.3). Catalysed by phosphoglycerate kinase: pgk (NMAA_0010).
3. 3-Phospho-D-glyceroyl phosphate <=> D-Glyceraldehyde 3-phosphate. D-Glyceraldehyde 3-phosphate + Orthophosphate + NAD+ <=> 3-Phospho-D-glyceroyl phosphate + NADH + H+ (R01061, EC 1.2.1.12). Catalysed by glyceraldehyde 3-phosphate dehydrogenase (phosphorylating): gapA (NMAA_1773), gapB (NMAA_1938).
4. D-Glyceraldehyde 3-phosphate <=> Glycerone phosphate (R01015, EC 5.3.1.1). Catalysed by triosephosphate isomerase (TIM): tpiA (NMAA_0265).
5. D-Glyceraldehyde 3-phosphate + Glycerone phosphate <=> D-Fructose 1,6-bisphosphate. D-Fructose 1,6-bisphosphate <=> Glycerone phosphate + D-Glyceraldehyde 3-phosphate (R01068, EC 4.1.2.13). Catalysed by fructose-bisphosphate aldolase, class II: fba (NMAA_0281).
6. D-Fructose 1,6-bisphosphate <=> D-Fructose 6-phosphate. D-Fructose 1,6-bisphosphate + H2O <=> D-Fructose 6-phosphate + Orthophosphate (R00762, EC 3.1.3.11). Catalysed by fructose-1,6-bisphosphatase I: fbp (NMAA_0826).
7. D-Fructose 6-phosphate + D-Glyceraldehyde 3-phosphate <=> D-Erythrose 4-phosphate + D-Xylulose 5-phosphate. Reaction R01067 (tkt), as in step 8 of module M00004.
8. D-Erythrose 4-phosphate + Glycerone phosphate <=> Sedoheptulose 1,7-bisphosphate. Sedoheptulose 1,7-bisphosphate <=> Glycerone phosphate + D-Erythrose 4-phosphate (R01829, EC 4.1.2.13). Catalysed by fructose-bisphosphate aldolase, class II: fba.
9. From the product of step 7: D-Erythrose 4-phosphate + D-Fructose 6-phosphate <=> Sedoheptulose 7-phosphate + D-Glyceraldehyde 3-phosphate. Reaction R08575 (tal), as in step 7 of module M00004.
10. From the product of step 8: Sedoheptulose 1,7-bisphosphate <=> Sedoheptulose 7-phosphate. Reaction R01845. No gene is listed for this step.
11. Sedoheptulose 7-phosphate + D-Glyceraldehyde 3-phosphate <=> D-Ribose 5-phosphate + D-Xylulose 5-phosphate. Reaction R01641 (tkt), as in step 6 of module M00004.
12. D-Ribose 5-phosphate <=> D-Ribulose 5-phosphate. Reaction R01056 (rpiA), as in step 5 of module M00004.
13. From the product of step 11: D-Xylulose 5-phosphate <=> D-Ribulose 5-phosphate. Reaction R01529 (rpe), as in step 4 of module M00004.
14. D-Ribulose 5-phosphate <=> D-Ribulose 1,5-bisphosphate. Reaction R01523. No gene is listed for this step.

Reductive citrate cycle (Arnon-Buchanan cycle) (module M00173, partly present)
1. Acetyl-CoA <=> Pyruvate. Reaction R01196 or R10866. No gene is listed for this step.
2. Pyruvate <=> Phosphoenolpyruvate. ATP + Pyruvate + H2O <=> AMP + Phosphoenolpyruvate + Orthophosphate (R00199, EC 2.7.9.2). Catalysed by pyruvate, water dikinase: ppsA (NMAA_0469).
3. Phosphoenolpyruvate <=> Oxaloacetate. Orthophosphate + Oxaloacetate <=> H2O + Phosphoenolpyruvate + CO2 (R00345, EC 4.1.1.31). Catalysed by phosphoenolpyruvate carboxylase: ppc (NMAA_0094).
4. Oxaloacetate <=> (S)-Malate. Reaction R00342. No gene is listed for this step.
5. (S)-Malate <=> Fumarate. Reaction R01082 (fumA, fumC), as in step 7 of module M00982.
6. Fumarate <=> Succinate. Reaction R02164 (sdhA, sdhB, sdhC, sdhD), as in step 6 of module M00982.
7. Succinate <=> Succinyl-CoA. ATP + Succinate + CoA <=> ADP + Orthophosphate + Succinyl-CoA (R00405, EC 6.2.1.5). Catalysed by succinyl-CoA synthetase alpha subunit: sucD (NMAA_0756); succinyl-CoA synthetase beta subunit: sucC (NMAA_0755).
8. Succinyl-CoA <=> 2-Oxoglutarate. Reaction R01197. No gene is listed for this step.
9. 2-Oxoglutarate <=> Isocitrate. Isocitrate + NADP+ <=> 2-Oxoglutarate + CO2 + NADPH + H+ (R00267, EC 1.1.1.42). Catalysed by isocitrate dehydrogenase: icd (NMAA_0720).
10. Isocitrate <=> cis-Aconitate. Isocitrate <=> cis-Aconitate + H2O (R01900, EC 4.2.1.3). Catalysed by aconitate hydratase 2 / 2-methylisocitrate dehydratase: acnB.
11. cis-Aconitate <=> Citrate. Citrate <=> cis-Aconitate + H2O (R01325, EC 4.2.1.3). Catalysed by aconitate hydratase 2 / 2-methylisocitrate dehydratase: acnB.
12. Citrate <=> (3S)-Citryl-CoA. Reaction R01322. No gene is listed for this step.
13. (3S)-Citryl-CoA <=> Oxaloacetate + Acetyl-CoA. Reaction R00354. No gene is listed for this step.

Assimilatory sulfate reduction, sulfate => H2S (module M00176, partly present)
1. Sulfate <=> Adenylyl sulfate. ATP + Sulfate <=> Diphosphate + Adenylyl sulfate (R00529, EC 2.7.7.4). Catalysed by sulfate adenylyltransferase subunit 1: cysN (NMAA_0916); sulfate adenylyltransferase subunit 2: cysD (NMAA_0917).
2. Adenylyl sulfate <=> 3'-Phosphoadenylyl sulfate. Reaction R00509. No gene is listed for this step.
3. 3'-Phosphoadenylyl sulfate <=> Sulfite. Thioredoxin + 3'-Phosphoadenylyl sulfate <=> Thioredoxin disulfide + Sulfite + Adenosine 3',5'-bisphosphate (R02021, EC 1.8.4.8). Catalysed by phosphoadenosine phosphosulfate reductase: cysH (NMAA_0918).
4. Sulfite <=> Hydrogen sulfide. Hydrogen sulfide + 3 NADP+ + 3 H2O <=> Sulfite + 3 NADPH + 3 H+ (R00858, EC 1.8.1.2). Catalysed by sulfite reductase (NADPH) flavoprotein alpha-component: cysJ (NMAA_0915); sulfite reductase (NADPH) hemoprotein beta-component: cysI (NMAA_0914).

Further reactions
* Acetyl-CoA <=> Malonyl-CoA. ATP + Acetyl-CoA + HCO3- <=> ADP + Orthophosphate + Malonyl-CoA (R00742, EC 6.4.1.2). Catalysed by acetyl-CoA carboxylase, biotin carboxylase subunit: accC (NMAA_0288); acetyl-CoA carboxylase carboxyl transferase subunit alpha: accA (NMAA_0904); acetyl-CoA carboxylase carboxyl transferase subunit beta: accD (NMAA_0515); acetyl-CoA carboxylase biotin carboxyl carrier protein: accB (NMAA_0289).
* 2-Hydroxymuconate <=> gamma-Oxalocrotonate (R03966, EC 5.3.2.6). Catalysed by 4-oxalocrotonate tautomerase: NMAA_1180.
* 2-Hydroxy-5-methyl-cis,cis-muconate <=> 2-Oxo-5-methyl-cis-muconate (R05389, EC 5.3.2.6). Catalysed by 4-oxalocrotonate tautomerase: NMAA_1180.
* Oxaloacetate + Acetyl-CoA <=> Citrate. Citrate + CoA <=> Acetyl-CoA + H2O + Oxaloacetate (R00351, EC 2.3.3.1, 2.3.3.5). Catalysed by citrate synthase: gltA (NMAA_0750); 2-methylcitrate synthase: prpC.
* Isocitrate <=> Oxalosuccinate. Isocitrate + NADP+ <=> Oxalosuccinate + NADPH + H+ (R01899, EC 1.1.1.42). Catalysed by isocitrate dehydrogenase: icd.
* Oxalosuccinate <=> 2-Oxoglutarate. Oxalosuccinate <=> 2-Oxoglutarate + CO2 (R00268, EC 1.1.1.42). Catalysed by isocitrate dehydrogenase: icd.
* 2-Oxoglutarate <=> L-Glutamate. L-Glutamate + NADP+ + H2O <=> 2-Oxoglutarate + Ammonia + NADPH + H+ (R00248, EC 1.4.1.4). Catalysed by glutamate dehydrogenase (NADP+): gdhA (NMAA_1421).
* 5-Oxopentanoate <=> Glutarate. 5-Oxopentanoate + NAD+ + H2O <=> Glutarate + NADH + H+ (R02401, EC 1.2.1.20). Catalysed by succinate-semialdehyde dehydrogenase / glutarate-semialdehyde dehydrogenase: gabD (NMAA_1191).
* Glycine <=> L-Serine. 5,10-Methylenetetrahydrofolate + Glycine + H2O <=> Tetrahydrofolate + L-Serine (R00945, EC 2.1.2.1). Catalysed by glycine hydroxymethyltransferase: glyA (NMAA_0822).
* Hydroxypyruvate <=> D-Glycerate. D-Glycerate + NAD+ <=> Hydroxypyruvate + NADH + H+ (R01388, EC 1.1.1.29). Catalysed by glycerate dehydrogenase: NMAA_0019.
* D-Glycerate <=> 2-Phospho-D-glycerate. D-Glycerate + ATP <=> 2-Phospho-D-glycerate + ADP (R08572, EC 2.7.1.165). Catalysed by glycerate 2-kinase: glxK (NMAA_1001).
* 2-Phospho-D-glycerate <=> Phosphoenolpyruvate. 2-Phospho-D-glycerate <=> Phosphoenolpyruvate + H2O (R00658, EC 4.2.1.11). Catalysed by enolase 1/2/3: eno (NMAA_1018).
* Formate + Tetrahydrofolate <=> 10-Formyltetrahydrofolate. Tetrahydrofolate + Formate + ATP <=> ADP + Orthophosphate + 10-Formyltetrahydrofolate (R00943, EC 6.3.4.3). Catalysed by formate--tetrahydrofolate ligase: fhs (NMAA_0305).
* 10-Formyltetrahydrofolate <=> 5,10-Methenyltetrahydrofolate. 5,10-Methenyltetrahydrofolate + H2O <=> 10-Formyltetrahydrofolate + H+ (R01655, EC 3.5.4.9). Catalysed by methylenetetrahydrofolate dehydrogenase (NADP+) / methenyltetrahydrofolate cyclohydrolase: folD (NMAA_0080).
* 5,10-Methenyltetrahydrofolate <=> 5,10-Methylenetetrahydrofolate. 5,10-Methylenetetrahydrofolate + NADP+ <=> 5,10-Methenyltetrahydrofolate + NADPH (R01220, EC 1.5.1.5). Catalysed by methylenetetrahydrofolate dehydrogenase (NADP+) / methenyltetrahydrofolate cyclohydrolase: folD.
* 5,10-Methylenetetrahydrofolate <=> 5-Methyltetrahydrofolate. 5-Methyltetrahydrofolate + NAD+ <=> 5,10-Methylenetetrahydrofolate + NADH + H+ (R07168, EC 1.5.1.54). Catalysed by methylenetetrahydrofolate reductase (NADH): metF (NMAA_0741).
* L-Aspartate <=> 4-Phospho-L-aspartate. ATP + L-Aspartate <=> ADP + 4-Phospho-L-aspartate (R00480, EC 2.7.2.4). Catalysed by aspartate kinase: lysC (NMAA_1196).
* 4-Phospho-L-aspartate <=> L-Aspartate 4-semialdehyde. L-Aspartate 4-semialdehyde + Orthophosphate + NADP+ <=> 4-Phospho-L-aspartate + NADPH + H+ (R02291, EC 1.2.1.11). Catalysed by aspartate-semialdehyde dehydrogenase: asd (NMAA_0078).
* (S)-Malate <=> Pyruvate + CO2. (S)-Malate + NADP+ <=> Pyruvate + CO2 + NADPH + H+ (R00216, EC 1.1.1.40). Catalysed by malate dehydrogenase (oxaloacetate-decarboxylating)(NADP+): NMAA_0507.
* Nitrite <=> Nitric oxide. Nitric oxide + H2O + Ferricytochrome c <=> Nitrite + Ferrocytochrome c + H+ (R00783, EC 1.7.2.1). Catalysed by nitrite reductase (NO-forming): aniA (NMAA_1353).
* Nitrite <=> Nitric oxide. Nitric oxide + H2O + Oxidized azurin <=> Nitrite + Reduced azurin + H+ (R00785, EC 1.7.2.1). Catalysed by nitrite reductase (NO-forming): aniA.
* Nitric oxide <=> Nitrous oxide. 2 Nitric oxide + 2 Ferrocytochrome c + 2 H+ <=> Nitrous oxide + 2 Ferricytochrome c + H2O (R00294, EC 1.7.2.5). Catalysed by nitric oxide reductase subunit B: norB (NMAA_1352).
* Glycolaldehyde <=> Glycolate. Glycolaldehyde + NAD+ + H2O <=> Glycolate + NADH + H+ (R01333, EC 1.2.1.21). Catalysed by lactaldehyde dehydrogenase / glycolaldehyde dehydrogenase: aldA (NMAA_0186).
* Glycolate <=> Glyoxylate. Glycolate + NAD+ <=> Glyoxylate + NADH + H+ (R00717, EC 1.1.1.29). Catalysed by glycerate dehydrogenase: NMAA_0019.
* Pyruvate <=> Phosphoenolpyruvate. ATP + Pyruvate <=> ADP + Phosphoenolpyruvate (R00200, EC 2.7.1.40). Catalysed by pyruvate kinase: pykA (NMAA_1882).
* Pyruvate <=> Acetyl-CoA. Pyruvate + CoA + NAD+ <=> Acetyl-CoA + CO2 + NADH + H+ (R00209, EC 1.2.1.104). Catalysed by pyruvate dehydrogenase E1 component: aceE (NMAA_1069); dihydrolipoyl dehydrogenase: lpdA2 (NMAA_0744), lpdA3 (NMAA_0753), lpdA1 (NMAA_1071); pyruvate dehydrogenase E2 component (dihydrolipoyllysine-residue acetyltransferase): aceF (NMAA_1070).
* Succinate semialdehyde <=> Succinate. Succinate semialdehyde + NAD+ + H2O <=> Succinate + NADH + H+ (R00713, EC 1.2.1.16, 1.2.1.24). Catalysed by succinate-semialdehyde dehydrogenase / glutarate-semialdehyde dehydrogenase: gabD; succinate-semialdehyde dehydrogenase: NMAA_1080.
* Succinate semialdehyde <=> Succinate. Succinate semialdehyde + NADP+ + H2O <=> Succinate + NADPH + H+ (R00714, EC 1.2.1.16, 1.2.1.79). Catalysed by succinate-semialdehyde dehydrogenase / glutarate-semialdehyde dehydrogenase: gabD; succinate-semialdehyde dehydrogenase: NMAA_1080.
* L-Glutamate <=> 2-Oxoglutarate. L-Glutamate + NAD+ + H2O <=> 2-Oxoglutarate + Ammonia + NADH + H+ (R00243, EC 1.4.1.2). Catalysed by glutamate dehydrogenase: gdhB (NMAA_1182).
* 2-Oxoglutarate <=> Succinyl-CoA. 2-Oxoglutarate + CoA + NAD+ <=> Succinyl-CoA + CO2 + NADH + H+ (R08549, EC 1.2.1.105). Catalysed by 2-oxoglutarate dehydrogenase E1 component: sucA (NMAA_0751); dihydrolipoyl dehydrogenase: lpdA2, lpdA3, lpdA1; 2-oxoglutarate dehydrogenase E2 component (dihydrolipoamide succinyltransferase): sucB (NMAA_0752).
* L-Glutamate <=> L-Glutamyl-tRNA(Glu). tRNA(Glu) + L-Glutamate + ATP <=> L-Glutamyl-tRNA(Glu) + Diphosphate + AMP (R05578, EC 6.1.1.17). Catalysed by glutamyl-tRNA synthetase: gltX (NMAA_0003).
* L-Glutamyl-tRNA(Glu) <=> (S)-4-Amino-5-oxopentanoate. L-Glutamyl-tRNA(Glu) + NADPH + H+ <=> (S)-4-Amino-5-oxopentanoate + tRNA(Glu) + NADP+ (R04109, EC 1.2.1.70). Catalysed by glutamyl-tRNA reductase: hemA (NMAA_0419).
* (S)-4-Amino-5-oxopentanoate <=> 5-Aminolevulinate. 5-Aminolevulinate <=> (S)-4-Amino-5-oxopentanoate (R02272, EC 5.4.3.8). Catalysed by glutamate-1-semialdehyde 2,1-aminomutase: hemL (NMAA_0285).
* 5-Aminolevulinate <=> Porphobilinogen. 2 5-Aminolevulinate <=> Porphobilinogen + 2 H2O (R00036, EC 4.2.1.24). Catalysed by porphobilinogen synthase: hemB (NMAA_0631).
* Porphobilinogen <=> Hydroxymethylbilane. 4 Porphobilinogen + H2O <=> Hydroxymethylbilane + 4 Ammonia (R00084, EC 2.5.1.61). Catalysed by hydroxymethylbilane synthase: hemC (NMAA_0382).
* Hydroxymethylbilane <=> Uroporphyrinogen III. Hydroxymethylbilane <=> Uroporphyrinogen III + H2O (R03165, EC 4.2.1.75). Catalysed by uroporphyrinogen-III synthase: hemD (NMAA_0608).
* Uroporphyrinogen III <=> Precorrin 2. 2 S-Adenosyl-L-methionine + Uroporphyrinogen III <=> 2 S-Adenosyl-L-homocysteine + Precorrin 2 (R03194, EC 2.1.1.107). Catalysed by uroporphyrin-III C-methyltransferase / precorrin-2 dehydrogenase / sirohydrochlorin ferrochelatase: cysG (NMAA_0919); uroporphyrin-III C-methyltransferase: NMAA_0609.
* Precorrin 2 <=> Sirohydrochlorin. Precorrin 2 + NAD+ <=> Sirohydrochlorin + NADH + H+ (R03947, EC 1.3.1.76). Catalysed by uroporphyrin-III C-methyltransferase / precorrin-2 dehydrogenase / sirohydrochlorin ferrochelatase: cysG.
* D-Ribose 5-phosphate <=> 5-Phospho-alpha-D-ribose 1-diphosphate. ATP + D-Ribose 5-phosphate <=> AMP + 5-Phospho-alpha-D-ribose 1-diphosphate (R01049, EC 2.7.6.1). Catalysed by ribose-phosphate pyrophosphokinase: prs (NMAA_0700).
* L-Serine <=> O-Acetyl-L-serine. L-Serine + Acetyl-CoA <=> O-Acetyl-L-serine + CoA (R00586, EC 2.3.1.30). Catalysed by serine O-acetyltransferase: cysE (NMAA_0403).
* Hydrogen sulfide + O-Acetyl-L-serine <=> Acetate + L-Cysteine. O-Acetyl-L-serine + Hydrogen sulfide <=> L-Cysteine + Acetate (R00897, EC 2.5.1.47). Catalysed by cysteine synthase: cysK (NMAA_0595).
* L-Serine <=> 5,10-Methylenetetrahydromethanopterin. L-Serine + 5,6,7,8-Tetrahydromethanopterin <=> 5,10-Methylenetetrahydromethanopterin + Glycine + H2O (R09099, EC 2.1.2.1). Catalysed by glycine hydroxymethyltransferase: glyA.
* 2-Phospho-D-glycerate <=> 3-Phospho-D-glycerate (R01518, EC 5.4.2.11). Catalysed by 2,3-bisphosphoglycerate-dependent phosphoglycerate mutase: gpm (NMAA_1277).
* alpha-D-Glucose 6-phosphate <=> beta-D-Fructose 6-phosphate (R02740, EC 5.3.1.9). Catalysed by glucose-6-phosphate isomerase: pgi1, pgi2.
* 4-Hydroxybenzoate <=> Phenol. 4-Hydroxybenzoate <=> Phenol + CO2 (R01238, EC 4.1.1.61). Catalysed by flavin prenyltransferase: NMAA_0212.
* S-(Hydroxymethyl)glutathione <=> S-Formylglutathione. S-(Hydroxymethyl)glutathione + NAD+ <=> S-Formylglutathione + NADH + H+ (R06983, EC 1.1.1.284). Catalysed by S-(hydroxymethyl)glutathione dehydrogenase / alcohol dehydrogenase: NMAA_1035.
* S-Formylglutathione <=> Formate. S-Formylglutathione + H2O <=> Formate + Glutathione (R00527, EC 3.1.2.12). Catalysed by S-formylglutathione hydrolase: NMAA_1036.
* D-Gluconic acid <=> 6-Phospho-D-gluconate. ATP + D-Gluconic acid <=> ADP + 6-Phospho-D-gluconate (R01737, EC 2.7.1.12). Catalysed by gluconokinase: NMAA_0128.
* L-Aspartate 4-semialdehyde <=> (2S,4S)-4-Hydroxy-2,3,4,5-tetrahydrodipicolinate. L-Aspartate 4-semialdehyde + Pyruvate <=> (2S,4S)-4-Hydroxy-2,3,4,5-tetrahydrodipicolinate + H2O (R10147, EC 4.3.3.7). Catalysed by 4-hydroxy-tetrahydrodipicolinate synthase: dapA (NMAA_0728).
* Ammonia <=> L-Glutamine. ATP + L-Glutamate + Ammonia <=> ADP + Orthophosphate + L-Glutamine (R00253, EC 6.3.1.2). Catalysed by glutamine synthetase: glnA (NMAA_1570).
* O-Succinyl-L-homoserine + Hydrogen sulfide <=> L-Homocysteine + Succinate (R01288, EC 2.5.1.48, 2.5.1.-). Catalysed by cystathionine gamma-synthase: metC (NMAA_0632); O-succinylhomoserine sulfhydrylase: metZ (NMAA_1282).
* Thiosulfate <=> Sulfite. Thiosulfate + Cyanide ion <=> Sulfite + Thiocyanate (R01931, EC 2.8.1.1). Catalysed by thiosulfate sulfurtransferase: NMAA_0614.
* D-Glucose 1-phosphate <=> UDP-glucose. UTP + D-Glucose 1-phosphate <=> Diphosphate + UDP-glucose (R00289, EC 2.7.7.9). Catalysed by UTP--glucose-1-phosphate uridylyltransferase: galU (NMAA_0486).
* O-Phospho-L-serine <=> L-Serine. O-Phospho-L-serine + H2O <=> L-Serine + Orthophosphate (R00582, EC 3.1.3.3). Catalysed by phosphoserine phosphatase: serB (NMAA_0775).
* (R)-Lactate <=> Pyruvate. (R)-Lactate + NAD+ <=> Pyruvate + NADH + H+ (R00704, EC 1.1.1.28). Catalysed by D-lactate dehydrogenase (quinone): dld (NMAA_0793); D-lactate dehydrogenase: ldhA (NMAA_1402).
* Ethanol <=> Acetaldehyde. Ethanol + NAD+ <=> Acetaldehyde + NADH + H+ (R00754, EC 1.1.1.1). Catalysed by S-(hydroxymethyl)glutathione dehydrogenase / alcohol dehydrogenase: NMAA_1035; alcohol dehydrogenase, propanol-preferring: NMAA_0389.
* D-Fructose 1-phosphate <=> Glycerone phosphate. D-Fructose 1-phosphate <=> Glycerone phosphate + D-Glyceraldehyde (R02568, EC 4.1.2.13). Catalysed by fructose-bisphosphate aldolase, class II: fba.
* alpha-D-Glucose <=> beta-D-Glucose (R01602, EC 5.1.3.3). Catalysed by aldose 1-epimerase: galM (NMAA_1539).
* beta-D-Glucose <=> beta-D-Glucose 6-phosphate. ATP + beta-D-Glucose <=> ADP + beta-D-Glucose 6-phosphate (R01600, EC 2.7.1.2). Catalysed by glucokinase: glk (NMAA_1116).
* alpha-D-Glucose <=> alpha-D-Glucose 6-phosphate. ATP + alpha-D-Glucose <=> ADP + alpha-D-Glucose 6-phosphate (R01786, EC 2.7.1.2). Catalysed by glucokinase: glk.
* D-Glucose 1-phosphate <=> alpha-D-Glucose 6-phosphate (R00959, EC 5.4.2.2). Catalysed by phosphomannomutase / phosphoglucomutase: pgm (NMAA_0620).
* Pyridoxamine <=> Pyridoxal. Pyridoxamine + H2O + Oxygen <=> Pyridoxal + Ammonia + Hydrogen peroxide (R01710, EC 1.4.3.5). Catalysed by pyridoxamine 5'-phosphate oxidase: pdxH (NMAA_1087).
* Pyridoxine <=> Pyridoxal. Pyridoxine + Oxygen <=> Pyridoxal + Hydrogen peroxide (R01711, EC 1.4.3.5). Catalysed by pyridoxamine 5'-phosphate oxidase: pdxH.
* L-Homoserine <=> O-Phospho-L-homoserine. ATP + L-Homoserine <=> ADP + O-Phospho-L-homoserine (R01771, EC 2.7.1.39). Catalysed by homoserine kinase type II: thrB (NMAA_0127).
* O-Phospho-L-homoserine <=> L-Threonine. O-Phospho-L-homoserine + H2O <=> L-Threonine + Orthophosphate (R01466, EC 4.2.3.1). Catalysed by threonine synthase: thrC (NMAA_0976).
* L-Homoserine <=> L-Aspartate 4-semialdehyde. L-Homoserine + NAD+ <=> L-Aspartate 4-semialdehyde + NADH + H+ (R01773, EC 1.1.1.3). Catalysed by homoserine dehydrogenase: hom (NMAA_0941).
* L-Homoserine <=> L-Aspartate 4-semialdehyde. L-Homoserine + NADP+ <=> L-Aspartate 4-semialdehyde + NADPH + H+ (R01775, EC 1.1.1.3). Catalysed by homoserine dehydrogenase: hom.
* L-Homoserine <=> O-Succinyl-L-homoserine. Succinyl-CoA + L-Homoserine <=> CoA + O-Succinyl-L-homoserine (R01777, EC 2.3.1.46). Catalysed by homoserine O-acetyltransferase/O-succinyltransferase: metX (NMAA_0738).
* (S)-Lactaldehyde <=> (S)-Lactate. (S)-Lactaldehyde + NAD+ + H2O <=> (S)-Lactate + NADH + H+ (R01446, EC 1.2.1.22). Catalysed by lactaldehyde dehydrogenase / glycolaldehyde dehydrogenase: aldA.
* 4-Hydroxyphenylacetate <=> 3,4-Dihydroxyphenylacetate. 4-Hydroxyphenylacetate + Oxygen + NADH + H+ <=> 3,4-Dihydroxyphenylacetate + NAD+ + H2O (R02698, EC 1.14.14.9). Catalysed by flavin reductase (NADH): NMAA_0302.
* N-Succinyl-LL-2,6-diaminoheptanedioate <=> LL-2,6-Diaminoheptanedioate. N-Succinyl-LL-2,6-diaminoheptanedioate + H2O <=> Succinate + LL-2,6-Diaminoheptanedioate (R02734, EC 3.5.1.18). Catalysed by succinyl-diaminopimelate desuccinylase: dapE (NMAA_1224).
* LL-2,6-Diaminoheptanedioate <=> meso-2,6-Diaminoheptanedioate (R02735, EC 5.1.1.7). Catalysed by diaminopimelate epimerase: dapF (NMAA_0593).
* meso-2,6-Diaminoheptanedioate <=> L-Lysine. meso-2,6-Diaminoheptanedioate <=> L-Lysine + CO2 (R00451, EC 4.1.1.20). Catalysed by diaminopimelate decarboxylase: lysA (NMAA_0177).
* O-Phospho-L-serine <=> 3-Phosphonooxypyruvate. O-Phospho-L-serine + 2-Oxoglutarate <=> 3-Phosphonooxypyruvate + L-Glutamate (R04173, EC 2.6.1.52). Catalysed by phosphoserine aminotransferase: serC (NMAA_1357).
* 2,3,4,5-Tetrahydrodipicolinate <=> (2S,4S)-4-Hydroxy-2,3,4,5-tetrahydrodipicolinate. 2,3,4,5-Tetrahydrodipicolinate + NAD+ + H2O <=> (2S,4S)-4-Hydroxy-2,3,4,5-tetrahydrodipicolinate + NADH + H+ (R04198, EC 1.17.1.8). Catalysed by 4-hydroxy-tetrahydrodipicolinate reductase: dapB (NMAA_1777).
* 2,3,4,5-Tetrahydrodipicolinate <=> (2S,4S)-4-Hydroxy-2,3,4,5-tetrahydrodipicolinate. 2,3,4,5-Tetrahydrodipicolinate + NADP+ + H2O <=> (2S,4S)-4-Hydroxy-2,3,4,5-tetrahydrodipicolinate + NADPH + H+ (R04199, EC 1.17.1.8). Catalysed by 4-hydroxy-tetrahydrodipicolinate reductase: dapB.
* 2,3,4,5-Tetrahydrodipicolinate <=> N-Succinyl-2-L-amino-6-oxoheptanedioate. Succinyl-CoA + 2,3,4,5-Tetrahydrodipicolinate + H2O <=> CoA + N-Succinyl-2-L-amino-6-oxoheptanedioate (R04365, EC 2.3.1.117). Catalysed by 2,3,4,5-tetrahydropyridine-2,6-dicarboxylate N-succinyltransferase: dapD (NMAA_1654).
* N-Succinyl-LL-2,6-diaminoheptanedioate <=> N-Succinyl-2-L-amino-6-oxoheptanedioate. N-Succinyl-LL-2,6-diaminoheptanedioate + 2-Oxoglutarate <=> N-Succinyl-2-L-amino-6-oxoheptanedioate + L-Glutamate (R04475, EC 2.6.1.17). Catalysed by acetylornithine/N-succinyldiaminopimelate aminotransferase: argD (NMAA_1098); N-succinyldiaminopimelate aminotransferase: NMAA_0717.
* trans-3-Chloro-2-propene-1-ol <=> trans-3-Chloroallyl aldehyde. trans-3-Chloro-2-propene-1-ol + NAD+ <=> trans-3-Chloroallyl aldehyde + NADH + H+ (R05233, EC 1.1.1.1). Catalysed by S-(hydroxymethyl)glutathione dehydrogenase / alcohol dehydrogenase: NMAA_1035; alcohol dehydrogenase, propanol-preferring: NMAA_0389.
* cis-3-Chloro-2-propene-1-ol <=> cis-3-Chloroallyl aldehyde. cis-3-Chloro-2-propene-1-ol + NAD+ <=> cis-3-Chloroallyl aldehyde + NADH + H+ (R05234, EC 1.1.1.1). Catalysed by S-(hydroxymethyl)glutathione dehydrogenase / alcohol dehydrogenase: NMAA_1035; alcohol dehydrogenase, propanol-preferring: NMAA_0389.
* 1-Hydroxymethylnaphthalene <=> 1-Naphthaldehyde. 1-Hydroxymethylnaphthalene + NAD+ <=> 1-Naphthaldehyde + NADH + H+ (R06917, EC 1.1.1.1). Catalysed by S-(hydroxymethyl)glutathione dehydrogenase / alcohol dehydrogenase: NMAA_1035; alcohol dehydrogenase, propanol-preferring: NMAA_0389.
* (2-Naphthyl)methanol <=> 2-Naphthaldehyde. (2-Naphthyl)methanol + NAD+ <=> 2-Naphthaldehyde + NADH + H+ (R06927, EC 1.1.1.1). Catalysed by S-(hydroxymethyl)glutathione dehydrogenase / alcohol dehydrogenase: NMAA_1035; alcohol dehydrogenase, propanol-preferring: NMAA_0389.

Other genes on the map
* fdx (NMAA_0900): ferredoxin, 2Fe-2S [K04755]

Modules complete in this genome
* Pentose phosphate pathway (Pentose phosphate cycle) (M00004)
* Pentose phosphate pathway, oxidative phase, glucose-6P => ribulose-5P (M00006)
* Pentose phosphate pathway, non-oxidative phase, fructose-6P => ribose-5P (M00007)
* Entner-Doudoroff pathway, glucose-6P => glyceraldehyde-3P + pyruvate (M00008)
* Phosphate acetyltransferase-acetate kinase pathway, acetyl-CoA => acetate (M00579)
* Methylcitrate cycle (M00982)
